Anaplerotic Reactions in an organism or community that the file does not name
Subsystem of P1_B7 (Mvgnu/glyclact), a genome-scale metabolic model of an organism or community that the file does not name. It holds 8 reactions and 10 genes.
The model file names no subsystems; reactions are grouped by the subsystem or pathway that their identifiers have in BiGG, VMH, KEGG or MetaCyc, so a group may be only a fragment of its pathway.

- Isocitrate → Glyoxylate + Succinate in the cytosol. Isocitrate lyase (EC 4.1.3.1), encoded by OAECIDCC_03337.
- Acetyl-CoA + Glyoxylate + H2O → CoA + H+ + L-Malate in the cytosol. Malate synthase (EC 2.3.3.9), encoded by OAECIDCC_03336.
- L-Malate + NAD+ → CO2 + NADH + Pyruvate in the cytosol. Malic enzyme (NAD) (EC 1.1.1.38, 1.1.1.39), encoded by OAECIDCC_03046.
- L-Malate + NADP+ → CO2 + NADPH + Pyruvate in the cytosol. Malic enzyme (NADP) (EC 1.1.1.40), encoded by OAECIDCC_02356.
- H2O + Diphosphate → H+ + 2 Phosphate in the cytosol. Inorganic diphosphatase (EC 3.6.1.1), encoded by OAECIDCC_01783 or OAECIDCC_02324 or OAECIDCC_02786 or OAECIDCC_03954.
- H2O + Inorganic triphosphate → H+ + Phosphate + Diphosphate in the cytosol. Inorganic triphosphatase (EC 3.6.1.25), encoded by OAECIDCC_02324 or OAECIDCC_02786.
- CO2 + H2O + Phosphoenolpyruvate → H+ + Oxaloacetate + Phosphate in the cytosol. Phosphoenolpyruvate carboxylase (EC 4.1.1.31), encoded by OAECIDCC_03320.
- ATP + Oxaloacetate → ADP + CO2 + Phosphoenolpyruvate in the cytosol. Phosphoenolpyruvate carboxykinase (EC 4.1.1.49), encoded by OAECIDCC_00477.